1919250.0 (lanl/friendlyNets): Lysine biosynthesis
Organism: Truepera sp. bin119
15 reactions and 12 genes.
The model file names no subsystems; reactions are grouped by the subsystem or pathway that their identifiers have in BiGG, VMH, KEGG or MetaCyc, so a group may be only a fragment of its pathway.

1. N-Succinyl-LL-2,6-diaminoheptanedioate amidohydrolase, EC 3.5.1.18
   H2O + N-Succinyl-L-2,6-diaminopimelate <=> LL-2,6-Diaminopimelate + Succinate  (cytosol)
   Genes: MCY4353511.1 or MCY4355710.1

2. LL-2,6-Diaminoheptanedioate 2-epimerase, EC 5.1.1.7
   LL-2,6-Diaminopimelate => meso-2,6-Diaminopimelate  (cytosol)

3. meso-2,6-diaminoheptanedioate carboxy-lyase (L-lysine-forming), EC 4.1.1.20
   meso-2,6-Diaminopimelate + H+ => L-Lysine + CO2  (cytosol)
   Genes: MCY4355468.1

4. UDP-N-acetylmuramoyl-L-alanyl-D-glutamate:(L)-meso-2,6-diaminoheptanedioate gamma-ligase (ADP-forming), EC 6.3.2.13
   ATP + meso-2,6-Diaminopimelate + UDP-N-acetylmuramoyl-L-alanyl-D-glutamate => ADP + Phosphate + H+ + UDP-N-acetylmuramoyl-L-alanyl-D-gamma-glutamyl-meso-2-6-diaminopimelate  (cytosol)

5. UDP-N-acetylmuramoyl-L-alanyl-D-glutamyl-meso-2,6-diaminoheptanedioate:D-alanyl-D-alanine ligase(ADP-forming), EC 6.3.2.10, 6.3.2.15
   UDP-N-acetylmuramoyl-L-alanyl-D-gamma-glutamyl-meso-2-6-diaminopimelate + ATP + Ala-Ala => ADP + Phosphate + H+ + UDP-N-acetylmuramoyl-L-alanyl-D-glutamyl-6-carboxy-L-lysyl-D-alanyl- D-alanine  (cytosol)
   Genes: MCY4355766.1

6. L-aspartate-4-semialdehyde hydro-lyase [adding pyruvate and cyclizing; (2S,4S)-4-hydroxy-2,3,4,5-tetrahydrodipicolinate-forming], EC 4.3.3.7
   Pyruvate + L-Aspartate4-semialdehyde <=> (2S,4S)-4-Hydroxy-2,3,4,5-tetrahydrodipicolinate + H2O + H+  (cytosol)
   Genes: MCY4353857.1 or MCY4355566.1

7. rxn03012, EC 3.5.99.-
   L-2-Amino-6-oxopimelate => tetrahydrodipicolinate + H2O + H+  (cytosol)

8. Succinyl-CoA:2,3,4,5-tetrahydropyridine-2,6-dicarboxylate N-succinyltransferase, EC 2.3.1.117
   H2O + Succinyl-CoA + tetrahydrodipicolinate => CoA + N-Succinyl-L-2-amino-6-oxopimelate  (cytosol)

9. N-Succinyl-L-2,6-diaminoheptanedioate:2-oxoglutarate amino-transferase, EC 2.6.1.17
   N-Succinyl-L-2,6-diaminopimelate + 2-Oxoglutarate <=> N-Succinyl-L-2-amino-6-oxopimelate + L-Glutamate  (cytosol)
   Genes: MCY4355336.1

10. LysW-gamma-L-lysine:2-oxoglutarate 6-aminotransferase, EC 2.6.1.-, 2.6.1.ah
   L-Glutamate + C-terminal-L-glutamyl-gamma-L-alpha-aminoadipate semialdehyde(2-) <=> 2-Oxoglutarate + C-terminal-gamma-L-glutamyl-L-lysine group  (cytosol)
   Genes: MCY4354228.1

11. LysW-gamma-L-lysine carboxypeptidase, EC 3.5.1.ai
   C-terminal-gamma-L-glutamyl-L-lysine group + H2O => C-terminal L-glutamo group(2-) + L-Lysine  (cytosol)
   Genes: MCY4354227.1

12. LysW:L-2-aminoadipate ligase (ADP-forming), EC 6.3.2.-, 6.3.2.43
   L-2-Aminoadipate + ATP + C-terminal L-glutamo group(2-) <=> ADP + Phosphate + H+ + C-terminal-L-glutamyl-gamma-L-alpha-aminoadipate(3-)  (cytosol)
   Genes: MCY4354232.1

13. ATP:LysW-gamma-L-alpha-aminoadipate 6-phosphotransferase, EC 2.7.2.-, 2.7.2.a
   C-terminal-L-glutamyl-gamma-L-alpha-aminoadipate(3-) + ATP <=> C-terminal-L-glutamyl-gamma-L-alpha-aminoadipate 6-phosphate(4-) + ADP  (cytosol)
   Genes: MCY4354229.1

14. LysW-gamma-L-alpha-aminoadipate 6-semialdehyde:NADP+ 6-oxidoreductase (phosphorylating), EC 1.2.1.-, 1.2.1.ag
   NADPH + H+ + C-terminal-L-glutamyl-gamma-L-alpha-aminoadipate 6-phosphate(4-) => C-terminal-L-glutamyl-gamma-L-alpha-aminoadipate semialdehyde(2-) + NADP + Phosphate  (cytosol)
   Genes: MCY4354231.1

15. 2,3,4,5-Tetrahydrodipicolinate:NADP+ oxidoreductase, EC 1.3.1.26
   NADPH + H+ + Dihydrodipicolinate => NADP + tetrahydrodipicolinate  (cytosol)